Path2Models BMID000000141671: Ascorbate and aldarate metabolism
Organism: Streptococcus dysgalactiae subsp. equisimilis (strain GGS_124)
5 reactions and 10 genes.
The model assigns no subsystems; reactions are grouped by the KEGG pathway of their KEGG reaction, so a group may be only a fragment of its pathway. Arrows are two-way because the pipeline did not curate directions.

- D-xylulose 5-phosphate(2-) <-> L-ribulose 5-phosphate(2-) in the intracellular. L-ribulose-5-phosphate 4-epimerase (EC 5.1.3.4), encoded by SDEG_2008. KEGG R05850.
- L-xylulose 5-phosphate(2-) <-> L-ribulose 5-phosphate(2-) in the intracellular. L-ribulose-5-phosphate 3-epimerase (EC 5.-.-.-, 5.1.3.1, 5.1.3.22), encoded by SDEG_2009. KEGG R03244.
- ascorbate + Protein N(pi)-phospho-L-histidine <-> Protein histidine + L-ascorbate-6-phosphate in the intracellular. R07671 (EC 2.7.1.69), encoded by SDEG_0255 or SDEG_0256 or SDEG_0257 or SDEG_2011 or SDEG_2012 or SDEG_2013. KEGG R07671.
- H2O + L-ascorbate-6-phosphate <-> H(+) + 3-dehydro-L-gulonate 6-phosphate in the intracellular. R07677 (EC 3.1.1.-), encoded by SDEG_2006. KEGG R07677.
- H(+) + 3-dehydro-L-gulonate 6-phosphate <-> L-xylulose 5-phosphate(2-) + CO(2) in the intracellular. 3-dehydro-L-gulonate-6-phosphate carboxy-lyase (EC 4.1.1.85), encoded by SDEG_2010. KEGG R07125.